1359162.3 (emmamglass/PATHGENN): Tyrosine metabolism
Organism: Anaplasma phagocytophilum str. Webster
8 reactions and 2 genes.
The model file names no subsystems; reactions are grouped by the subsystem or pathway that their identifiers have in BiGG, VMH, KEGG or MetaCyc, so a group may be only a fragment of its pathway.
Identifiers like halc:EY643_07630 are KEGG genes, often of other species, which seem to stand in for this genome's matching genes.

1. Adrenaline Oxidase (rxn21212_c), EC 1.4.3.4
   L-Adrenaline + H2O + O2 → H2O2 + Methanamine + 3,4-Dihydroxymandelaldehyde  (cytosol)
   Genes: halc:EY643_07630

2. 3,4-Dihydroxyphenylglycolaldehyde Reductase (rxn38318_c), EC 1.1.1.1
   3,4-Dihydroxymandelaldehyde + NADH + H+ ⇌ 3,4-Dihydroxyphenylethyleneglycol + NAD  (cytosol)
   Genes: soh:D1869_14695

3. Normetanephrine Oxidase (rxn21214_c), EC 1.4.3.4
   L-Normetanephrine + H2O + O2 → 3-Methoxy-4-hydroxyphenylglycolaldehyde + NH3 + H2O2  (cytosol)
   Genes: halc:EY643_07630

4. 4-(2-Aminoethyl)-1,2-benzenediol:oxygen (rxn27000_c), EC 1.4.3.21, 1.4.3.4, 1.4.3.6
   Dopamine + H2O + O2 → Protocatechuatealdehyde + NH3 + H2O2  (cytosol)
   Genes: halc:EY643_07630

5. Tyramine:oxygen oxidoreductase(deaminating)(flavin-containing) (rxn01715_c), EC 1.4.3.21, 1.4.3.4, 1.4.3.6
   Tyramine + H2O + O2 → 4-Hydroxyphenylacetaldehyde + NH3 + H2O2  (cytosol)
   Genes: halc:EY643_07630

6. Metanephrine Oxidase (rxn21216_c), EC 1.4.3.4
   L-Metanephrine + H2O + O2 → H2O2 + Methanamine + 3-Methoxy-4-hydroxyphenylglycolaldehyde  (cytosol)
   Genes: halc:EY643_07630

7. 3-Methoxytyramine:Oxygen Oxidoreductase (Deaminating) (Copper-Containing) (rxn03342_c), EC 1.4.3.4
   3-Methoxytyramine + H2O + O2 → 3-Methoxy-4-hydroxyphenylacetaldehyde + NH3 + H2O2  (cytosol)
   Genes: halc:EY643_07630

8. Noradrenaline Oxidase (rxn21211_c), EC 1.4.3.4
   Arterenol + H2O + O2 → NH3 + H2O2 + 3,4-Dihydroxymandelaldehyde  (cytosol)
   Genes: halc:EY643_07630

Genes: soh:D1869_14695, halc:EY643_07630